Cardiolipin Biosynthesis CL(a-13:0/i-13:0/a-21:0/a-15:0) (SMP0045651, PW046557)

Organism: Homo sapiens
Category: Disease

Summary:
Cardiolipin (CL) is an important component of the inner mitochondrial membrane where it constitutes about 20% of the total lipid composition. It is essential for the optimal function of numerous enzymes that are involved in mitochondrial energy metabolism. (Wikipedia) Cardiolipin biosynthesis occurs mainly in the mitochondria, but there also exists an alternative synthesis route for CDP-diacylglycerol that takes place in the endoplasmic reticulum. This second route may supplement this pathway. All membrane-localized enzymes are coloured dark green in the image. First, dihydroxyacetone phosphate (or glycerone phosphate) from glycolysis is used by the cytosolic enzyme glycerol-3-phosphate dehydrogenase [NAD(+)] to synthesize sn-glycerol 3-phosphate. Second, the mitochondrial outer membrane enzyme glycerol-3-phosphate acyltransferase esterifies an acyl-group to the sn-1 position of sn-glycerol 3-phosphate to form 1-acyl-sn-glycerol 3-phosphate (lysophosphatidic acid or LPA). Third, the enzyme 1-acyl-sn-glycerol-3-phosphate acyltransferase converts LPA into phosphatidic acid (PA or 1,2-diacyl-sn-glycerol 3-phosphate) by esterifying an acyl-group to the sn-2 position of the glycerol backbone. PA is then transferred to the inner mitochondrial membrane to continue cardiolipin synthesis. Fourth, magnesium-dependent phosphatidate cytidylyltransferase catalyzes the conversion of PA into CDP-diacylglycerol. Fifth, CDP-diacylglycerol--glycerol-3-phosphate 3-phosphatidyltransferase synthesizes phosphatidylglycerophosphate (PGP). Sixth, phosphatidylglycerophosphatase and protein-tyrosine phosphatase dephosphorylates PGP to form phosphatidylglycerol (PG). Last, cardiolipin synthase catalyzes the synthesis of cardiolipin by transferring a phosphatidyl group from a second CDP-diacylglycerol to PG. It requires a divalent metal cation cofactor. Newly synthesized cardiolipins undergo remodeling, a process carried out by the enzyme tafazzin. A mutated tafazzin gene disrupts this post-synthetic remodeling and causes Barth syndrome (BTHS), an X-linked human disease (PMID: 16973164). BTHS patients seem to lack acyl specificity and consequently, many potential cardiolipin species can exist (PMID: 16226238).

Reactions:
1. NADH + Dihydroxyacetone phosphate + Hydrogen Ion => NAD + Glycerol 3-phosphate; catalysed by Glycerol-3-phosphate dehydrogenase [NAD(+)], cytoplasmic (GPD1)
2. Anteisotridecanoyl-CoA + Glycerol 3-phosphate => Coenzyme A + LPA(a-13:0/0:0); catalysed by Glycerol-3-phosphate acyltransferase 1, mitochondrial (GPAM)
3. LPA(a-13:0/0:0) + Isotridecanoyl-CoA => Coenzyme A + PA(a-13:0/i-13:0); catalysed by 1-acyl-sn-glycerol-3-phosphate acyltransferase epsilon (AGPAT5)
4. Cytidine triphosphate + PA(a-13:0/i-13:0) => CDP-DG(a-13:0/i-13:0) + Pyrophosphate; catalysed by Phosphatidate cytidylyltransferase 2 (CDS2); EC 2.7.7.41
5. CDP-DG(a-13:0/i-13:0) + Glycerol 3-phosphate => Cytidine monophosphate + PGP(a-13:0/i-13:0); catalysed by CDP-diacylglycerol--glycerol-3-phosphate 3-phosphatidyltransferase, mitochondrial (PGS1); EC 2.7.8.5
6. PGP(a-13:0/i-13:0) + Water => PG(a-13:0/i-13:0) + Phosphate; catalysed by Phosphatidylglycerophosphatase and protein-tyrosine phosphatase 1 (PTPMT1)
7. CDP-DG(a-21:0/a-15:0) + PG(a-13:0/i-13:0) => Cytidine monophosphate + CL(a-13:0/i-13:0/a-21:0/a-15:0); catalysed by Cardiolipin synthase (CRLS1)

Linked pathways:
Glycolysis via Dihydroxyacetone phosphate

Proteins:
Phosphatidate cytidylyltransferase 2 (CDS2, O95674); Cardiolipin synthase (CRLS1, Q9UJA2); CDP-diacylglycerol--glycerol-3-phosphate 3-phosphatidyltransferase, mitochondrial (PGS1, Q32NB8); Glycerol-3-phosphate acyltransferase 1, mitochondrial (GPAM, Q9HCL2); Glycerol-3-phosphate dehydrogenase [NAD(+)], cytoplasmic (GPD1, P21695); Phosphatidylglycerophosphatase and protein-tyrosine phosphatase 1 (PTPMT1, Q8WUK0); 1-acyl-sn-glycerol-3-phosphate acyltransferase epsilon (AGPAT5, Q9NUQ2)

Metabolites:
Anteisotridecanoyl-CoA; CDP-DG(a-13:0/i-13:0); CDP-DG(a-21:0/a-15:0); CL(a-13:0/i-13:0/a-21:0/a-15:0); Coenzyme A; Cytidine monophosphate; Cytidine triphosphate; Dihydroxyacetone phosphate; Glycerol 3-phosphate; Hydrogen Ion; Isotridecanoyl-CoA; LPA(a-13:0/0:0); NAD; NADH; PA(a-13:0/i-13:0); PG(a-13:0/i-13:0); PGP(a-13:0/i-13:0); Phosphate; Pyrophosphate; Water

References:
PMID 16678169, PMID 21173190, PMID 22409430, PMID 18238778, PMID 16460752, PMID 24549054, PMID 7772607, PMID 14702039, PMID 17974005